Shewanella_pealeana_ATCC_700345_SEED_model (yw595/SEED): Inorganic Sulfur Assimilation
Organism: Shewanella pealeana ATCC 700345
6 reactions and 9 genes.

reaction | equation | compartment | EC | gene rule | PMID
rxn00379: ATP:sulfate adenylyltransferase | ATP + Sulfate + H+ <=> PPi + APS | cytosol | 2.7.7.4 | peg.689 and peg.690 | -
rxn00361: ATP:adenylylsulfate 3'-phosphotransferase | ATP + APS <=> ADP + 3-phosphoadenylylsulfate | cytosol | 2.7.1.25 | peg.692 | -
rxn05239: adenosine 3',5'-bisphosphate,sulfite:oxidized-thioredoxin oxidoreductase | 3-phosphoadenylylsulfate + trdrd => Adenosine 3-5-bisphosphate + Sulfite + trdox | cytosol | 1.8.4.8 | peg.679 | -
rxn00137: Adenosine 3',5'-bisphosphate 3'(2')-phosphohydrolase | H2O + Adenosine 3-5-bisphosphate => Phosphate + AMP + H+ | cytosol | 3.1.3.7 | (peg.1493) or (peg.159) | -
rxn00623: hydrogen-sulfide:NADP+ oxidoreductase | 3 NADPH + 4 H+ + Sulfite => 3 H2O + 3 NADP + H2S | cytosol | 1.8.2.2 | peg.677 and peg.678 | -
rxn05937: Ferredoxin:NADP+ oxidoreductase | NADP + H+ + Reducedferredoxin <=> NADPH + Oxidizedferredoxin | cytosol | 1.18.1.2 | peg.874 | -

Genes: peg.679, peg.689, peg.690, peg.874, peg.1493, peg.159, peg.692, peg.677, peg.678